# 2-Oxocarboxylic acid metabolism - Niveibacterium terrae
KEGG pathway ntb01210
Organism: Niveibacterium terrae (Prokaryotes > Bacteria > Betaproteobacteria > Niveibacterium)
Projected from a reference pathway through KEGG orthologs, so not all of it need apply to this organism.
Only part of this genome's gene assignments is listed here.
Class: Pathway map

Valine/isoleucine biosynthesis, pyruvate => valine / 2-oxobutanoate => isoleucine (module M00019, complete in this genome)
1) Pyruvate => (S)-2-Acetolactate. (S)-2-Acetolactate + CO2 <=> 2 Pyruvate (R00226, EC 2.2.1.6). Catalysed by acetolactate synthase I/III small subunit: ilvN (ACHFB9_07805), ilvN (ACHFB9_14825).
2) (S)-2-Acetolactate <=> 3-Hydroxy-3-methyl-2-oxobutanoic acid (R05071, EC 1.1.1.86). Catalysed by ketol-acid reductoisomerase: ilvC (ACHFB9_14820).
3) 3-Hydroxy-3-methyl-2-oxobutanoic acid => (R)-2,3-Dihydroxy-3-methylbutanoate. (R)-2,3-Dihydroxy-3-methylbutanoate + NADP+ <=> 3-Hydroxy-3-methyl-2-oxobutanoic acid + NADPH + H+ (R04440, EC 1.1.1.86). Catalysed by ketol-acid reductoisomerase: ilvC.
Alternative to steps 2-3: (S)-2-Acetolactate => (R)-2,3-Dihydroxy-3-methylbutanoate. (R)-2,3-Dihydroxy-3-methylbutanoate + NADP+ <=> (S)-2-Acetolactate + NADPH + H+ (R04439, EC 1.1.1.86). Catalysed by ketol-acid reductoisomerase: ilvC.
4) (R)-2,3-Dihydroxy-3-methylbutanoate => 3-Methyl-2-oxobutanoic acid. (R)-2,3-Dihydroxy-3-methylbutanoate <=> 3-Methyl-2-oxobutanoic acid + H2O (R04441, EC 4.2.1.9). Catalysed by dihydroxy-acid dehydratase: ilvD (ACHFB9_15780).
5) 3-Methyl-2-oxobutanoic acid <=> L-Valine. Reaction R01214.
6) New starting compound: 2-Oxobutanoate => (S)-2-Aceto-2-hydroxybutanoate. Pyruvate + 2-Oxobutanoate <=> (S)-2-Aceto-2-hydroxybutanoate + CO2 (R08648, EC 2.2.1.6). Catalysed by acetolactate synthase I/III small subunit: ilvN.
7) (S)-2-Aceto-2-hydroxybutanoate <=> (R)-3-Hydroxy-3-methyl-2-oxopentanoate (R05069, EC 1.1.1.86). Catalysed by ketol-acid reductoisomerase: ilvC.
8) (R)-3-Hydroxy-3-methyl-2-oxopentanoate => (R)-2,3-Dihydroxy-3-methylpentanoate. (R)-2,3-Dihydroxy-3-methylpentanoate + NADP+ <=> (R)-3-Hydroxy-3-methyl-2-oxopentanoate + NADPH + H+ (R05068, EC 1.1.1.86). Catalysed by ketol-acid reductoisomerase: ilvC.
9) (R)-2,3-Dihydroxy-3-methylpentanoate => (S)-3-Methyl-2-oxopentanoic acid. (R)-2,3-Dihydroxy-3-methylpentanoate <=> (S)-3-Methyl-2-oxopentanoic acid + H2O (R05070, EC 4.2.1.9). Catalysed by dihydroxy-acid dehydratase: ilvD.
10) (S)-3-Methyl-2-oxopentanoic acid <=> L-Isoleucine. Reaction R02199.

Citrate cycle, first carbon oxidation, oxaloacetate => 2-oxoglutarate (module M00010, complete in this genome)
1) Oxaloacetate + Acetyl-CoA => Citrate. Citrate + CoA <=> Acetyl-CoA + H2O + Oxaloacetate (R00351, EC 2.3.3.1). Catalysed by citrate synthase: gltA (ACHFB9_09280).
2) Citrate => Isocitrate. Citrate <=> cis-Aconitate + H2O (R01325, EC 4.2.1.3). Catalysed by aconitate hydratase 2 / 2-methylisocitrate dehydratase: acnB (ACHFB9_09260). Then: Isocitrate <=> cis-Aconitate + H2O (R01900, EC 4.2.1.3). Catalysed by aconitate hydratase 2 / 2-methylisocitrate dehydratase: acnB. Alternatively: Citrate <=> Isocitrate (R01324, EC 4.2.1.3). Catalysed by aconitate hydratase 2 / 2-methylisocitrate dehydratase: acnB.
3) Isocitrate => 2-Oxoglutarate. Isocitrate + NADP+ <=> Oxalosuccinate + NADPH + H+ (R01899, EC 1.1.1.42). Catalysed by isocitrate dehydrogenase: icd (ACHFB9_06595). Then: Oxalosuccinate <=> 2-Oxoglutarate + CO2 (R00268, EC 1.1.1.42). Catalysed by isocitrate dehydrogenase: icd. Alternatively: Isocitrate + NADP+ <=> 2-Oxoglutarate + CO2 + NADPH + H+ (R00267, EC 1.1.1.42). Catalysed by isocitrate dehydrogenase: icd.

Leucine biosynthesis, 2-oxoisovalerate => 2-oxoisocaproate (module M00432, complete in this genome)
1) 3-Methyl-2-oxobutanoic acid + Acetyl-CoA => alpha-Isopropylmalate. alpha-Isopropylmalate + CoA <=> Acetyl-CoA + 3-Methyl-2-oxobutanoic acid + H2O (R01213, EC 2.3.3.13). Catalysed by 2-isopropylmalate synthase: ACHFB9_14810.
2) alpha-Isopropylmalate => (2R,3S)-3-Isopropylmalate. alpha-Isopropylmalate <=> 2-Isopropylmaleate + H2O (R03968, EC 4.2.1.33). Catalysed by 3-isopropylmalate/(R)-2-methylmalate dehydratase large subunit: leuC (ACHFB9_10530); 3-isopropylmalate/(R)-2-methylmalate dehydratase small subunit: leuD (ACHFB9_10520). Then: (2R,3S)-3-Isopropylmalate <=> 2-Isopropylmaleate + H2O (R04001, EC 4.2.1.33). Catalysed by 3-isopropylmalate/(R)-2-methylmalate dehydratase large subunit: leuC; 3-isopropylmalate/(R)-2-methylmalate dehydratase small subunit: leuD.
3) (2R,3S)-3-Isopropylmalate => 4-Methyl-2-oxopentanoate. (2R,3S)-3-Isopropylmalate + NAD+ <=> (2S)-2-Isopropyl-3-oxosuccinate + NADH + H+ (R04426, EC 1.1.1.85). Catalysed by 3-isopropylmalate dehydrogenase: leuB (ACHFB9_10515). Then: 4-Methyl-2-oxopentanoate + CO2 <=> (2S)-2-Isopropyl-3-oxosuccinate (R01652). Non-enzymatic.

Ornithine biosynthesis, glutamate => ornithine (module M00028, complete in this genome)
1) L-Glutamate => N-Acetyl-L-glutamate. Acetyl-CoA + L-Glutamate <=> CoA + N-Acetyl-L-glutamate (R00259, EC 2.3.1.1). Catalysed by amino-acid N-acetyltransferase: argA (ACHFB9_12290).
2) N-Acetyl-L-glutamate => N-Acetyl-L-glutamate 5-phosphate. Reaction R02649.
3) N-Acetyl-L-glutamate 5-phosphate => N-Acetyl-L-glutamate 5-semialdehyde. N-Acetyl-L-glutamate 5-semialdehyde + Orthophosphate + NADP+ <=> N-Acetyl-L-glutamate 5-phosphate + NADPH + H+ (R03443, EC 1.2.1.38). Catalysed by N-acetyl-gamma-glutamyl-phosphate reductase: argC (ACHFB9_14775).
4) N-Acetyl-L-glutamate 5-semialdehyde => N-Acetylornithine. N-Acetylornithine + 2-Oxoglutarate <=> N-Acetyl-L-glutamate 5-semialdehyde + L-Glutamate (R02283, EC 2.6.1.11). Catalysed by acetylornithine/N-succinyldiaminopimelate aminotransferase: ACHFB9_06940.
5) N-Acetylornithine => L-Ornithine. Reaction R00669 or R02282.

Isoleucine biosynthesis, pyruvate => 2-oxobutanoate (module M00535, partly present)
1) Pyruvate => (R)-2-Methylmalate. Reaction R07399.
2) (R)-2-Methylmalate => 2-Methylmaleate. (R)-2-Methylmalate <=> 2-Methylmaleate + H2O (R03896, EC 4.2.1.35). Catalysed by 3-isopropylmalate/(R)-2-methylmalate dehydratase large subunit: leuC; 3-isopropylmalate/(R)-2-methylmalate dehydratase small subunit: leuD.
3) 2-Methylmaleate => D-erythro-3-Methylmalate. 2-Methylmaleate + H2O <=> D-erythro-3-Methylmalate (R03898, EC 4.2.1.35). Catalysed by 3-isopropylmalate/(R)-2-methylmalate dehydratase large subunit: leuC; 3-isopropylmalate/(R)-2-methylmalate dehydratase small subunit: leuD.
4) D-erythro-3-Methylmalate => 2-Oxobutanoate. 2-Oxobutanoate + CO2 + NADH + H+ <=> D-erythro-3-Methylmalate + NAD+ (R00994, EC 1.1.1.85). Catalysed by 3-isopropylmalate dehydrogenase: leuB.

Further reactions
L-Aspartate => 4-Phospho-L-aspartate. ATP + L-Aspartate <=> ADP + 4-Phospho-L-aspartate (R00480, EC 2.7.2.4). Catalysed by aspartate kinase: ACHFB9_11155.
4-Phospho-L-aspartate => L-Aspartate 4-semialdehyde. L-Aspartate 4-semialdehyde + Orthophosphate + NADP+ <=> 4-Phospho-L-aspartate + NADPH + H+ (R02291, EC 1.2.1.11). Catalysed by aspartate-semialdehyde dehydrogenase: asd (ACHFB9_10510).
2-Oxoglutarate => Succinyl-CoA. 2-Oxoglutarate + CoA + NAD+ <=> Succinyl-CoA + CO2 + NADH + H+ (R08549, EC 1.2.1.105). Catalysed by dihydrolipoyl dehydrogenase: lpdA (ACHFB9_04180), lpdA (ACHFB9_09300); 2-oxoglutarate dehydrogenase E2 component (dihydrolipoamide succinyltransferase): odhB (ACHFB9_09290).
2-Oxoadipate => Glutaryl-CoA. 2-Oxoadipate + CoA + NAD+ <=> Glutaryl-CoA + CO2 + NADH + H+ (R01933, EC 1.2.1.-). Catalysed by dihydrolipoyl dehydrogenase: lpdA; 2-oxoglutarate dehydrogenase E2 component (dihydrolipoamide succinyltransferase): odhB.
Pyruvate => Acetyl-CoA. Pyruvate + CoA + NAD+ <=> Acetyl-CoA + CO2 + NADH + H+ (R00209, EC 1.2.1.104). Catalysed by pyruvate dehydrogenase E1 component: aceE (ACHFB9_04170); dihydrolipoyl dehydrogenase: lpdA; pyruvate dehydrogenase E2 component (dihydrolipoyllysine-residue acetyltransferase): aceF (ACHFB9_04175).
Pyruvate => Acetyl-CoA. 2 Reduced ferredoxin + Acetyl-CoA + CO2 + 2 H+ <=> 2 Oxidized ferredoxin + Pyruvate + CoA (R01196, EC 1.2.7.1). Catalysed by pyruvate ferredoxin oxidoreductase alpha subunit: ACHFB9_02055.
3-Methyl-2-oxobutanoic acid => 2-Methylpropanoyl-CoA. 3-Methyl-2-oxobutanoic acid + CoA + NAD+ <=> 2-Methylpropanoyl-CoA + CO2 + NADH + H+ (R01210, EC 1.2.1.25). Catalysed by dihydrolipoyl dehydrogenase: lpdA.
2-Oxobutanoate => Propanoyl-CoA. 2 Oxidized ferredoxin + 2-Oxobutanoate + CoA <=> 2 Reduced ferredoxin + Propanoyl-CoA + CO2 + 2 H+ (R01199, EC 1.2.7.1). Catalysed by pyruvate ferredoxin oxidoreductase alpha subunit: ACHFB9_02055.
(S)-3-Methyl-2-oxopentanoic acid => (S)-2-Methylbutanoyl-CoA. (S)-3-Methyl-2-oxopentanoic acid + CoA + NAD+ <=> (S)-2-Methylbutanoyl-CoA + CO2 + NADH + H+ (R03171, EC 1.2.1.25). Catalysed by dihydrolipoyl dehydrogenase: lpdA.
alpha-Isopropylmalate => (2R,3S)-3-Isopropylmalate. (2R,3S)-3-Isopropylmalate <=> alpha-Isopropylmalate (R10170, EC 4.2.1.33). Catalysed by 3-isopropylmalate/(R)-2-methylmalate dehydratase large subunit: leuC; 3-isopropylmalate/(R)-2-methylmalate dehydratase small subunit: leuD.
(2R,3S)-3-Isopropylmalate => 4-Methyl-2-oxopentanoate. (2R,3S)-3-Isopropylmalate + NAD+ <=> 4-Methyl-2-oxopentanoate + CO2 + NADH + H+ (R10052, EC 1.1.1.85). Catalysed by 3-isopropylmalate dehydrogenase: leuB.
4-Methyl-2-oxopentanoate => 3-Methylbutanoyl-CoA. 4-Methyl-2-oxopentanoate + CoA + NAD+ <=> 3-Methylbutanoyl-CoA + CO2 + NADH + H+ (R01651, EC 1.2.1.25). Catalysed by dihydrolipoyl dehydrogenase: lpdA.
2-(2'-Methylthio)ethylmalic acid <=> 3-(2'-Methylthio)ethylmalic acid (R08620, EC 4.2.1.170). Catalysed by 3-isopropylmalate/(R)-2-methylmalate dehydratase large subunit: leuC.
2-(3'-Methylthio)propylmalic acid <=> 3-(3'-Methylthio)propylmalic acid (R08624, EC 4.2.1.170). Catalysed by 3-isopropylmalate/(R)-2-methylmalate dehydratase large subunit: leuC.
2-(4'-Methylthio)butylmalic acid <=> 3-(4'-Methylthio)butylmalic acid (R08628, EC 4.2.1.170). Catalysed by 3-isopropylmalate/(R)-2-methylmalate dehydratase large subunit: leuC.
2-(5'-Methylthio)pentylmalic acid <=> 3-(5'-Methylthio)pentylmalic acid (R08634, EC 4.2.1.170). Catalysed by 3-isopropylmalate/(R)-2-methylmalate dehydratase large subunit: leuC.
2-(6'-Methylthio)hexylmalic acid <=> 3-(6'-Methylthio)hexylmalic acid (R08641, EC 4.2.1.170). Catalysed by 3-isopropylmalate/(R)-2-methylmalate dehydratase large subunit: leuC.
2-(7'-Methylthio)heptylmalic acid <=> 3-(7'-Methylthio)heptylmalic acid (R08645, EC 4.2.1.170). Catalysed by 3-isopropylmalate/(R)-2-methylmalate dehydratase large subunit: leuC.

Modules complete in this genome
Valine/isoleucine biosynthesis, pyruvate => valine / 2-oxobutanoate => isoleucine (M00019)
Ornithine biosynthesis, glutamate => ornithine (M00028)
Citrate cycle, first carbon oxidation, oxaloacetate => 2-oxoglutarate (M00010)
Citrate cycle, second carbon oxidation, 2-oxoglutarate => oxaloacetate (M00011)
Leucine biosynthesis, 2-oxoisovalerate => 2-oxoisocaproate (M00432)
Pyruvate oxidation, pyruvate => acetyl-CoA (M00307)
